A KEGG organism pathway
Organism: Rhodococcus sp. D-6 (Prokaryotes > Bacteria > Actinomycetota > Rhodococcus)
The steps and any description are KEGG's general ones. This genome's genes are matched to them by orthology.

## Reaction sequence 1 (genes listed for only part of it)
1) GTP => Formamidopyrimidine nucleoside triphosphate. GTP + H2O <=> Formamidopyrimidine nucleoside triphosphate (R00428, EC 3.5.4.16). Catalysed by GTP cyclohydrolase IA: folE (RBB84_23315).
2) Formamidopyrimidine nucleoside triphosphate => 2,5-Diaminopyrimidine nucleoside triphosphate. Formamidopyrimidine nucleoside triphosphate + H2O <=> 2,5-Diaminopyrimidine nucleoside triphosphate + Formate (R05046, EC 3.5.4.16). Catalysed by GTP cyclohydrolase IA: folE.
3) 2,5-Diaminopyrimidine nucleoside triphosphate <=> 2,5-Diamino-6-(5'-triphosphoryl-3',4'-trihydroxy-2'-oxopentyl)-amino-4-oxopyrimidine (R05048, EC 3.5.4.16). Catalysed by GTP cyclohydrolase IA: folE.
4) 2,5-Diamino-6-(5'-triphosphoryl-3',4'-trihydroxy-2'-oxopentyl)-amino-4-oxopyrimidine => 7,8-Dihydroneopterin 3'-triphosphate. 7,8-Dihydroneopterin 3'-triphosphate + H2O <=> 2,5-Diamino-6-(5'-triphosphoryl-3',4'-trihydroxy-2'-oxopentyl)-amino-4-oxopyrimidine (R04639, EC 3.5.4.16). Catalysed by GTP cyclohydrolase IA: folE.
5) 7,8-Dihydroneopterin 3'-triphosphate => Dihydroneopterin phosphate. Reaction R04638. No gene is listed for this step.
6) Dihydroneopterin phosphate => 7,8-Dihydroneopterin. Reaction R04621. No gene is listed for this step.
Alternative to steps 5-6: 7,8-Dihydroneopterin 3'-triphosphate => 7,8-Dihydroneopterin. 7,8-Dihydroneopterin 3'-triphosphate + 3 H2O <=> 7,8-Dihydroneopterin + 3 Orthophosphate (R04620, EC 3.1.3.1). Catalysed by alkaline phosphatase D: RBB84_06405, RBB84_07105, RBB84_15085.
7) 7,8-Dihydroneopterin => 6-(Hydroxymethyl)-7,8-dihydropterin. 7,8-Dihydroneopterin <=> Glycolaldehyde + 6-(Hydroxymethyl)-7,8-dihydropterin (R03504, EC 4.1.2.25). Catalysed by 7,8-dihydroneopterin aldolase/epimerase/oxygenase: folB (RBB84_23325).
8) 6-(Hydroxymethyl)-7,8-dihydropterin => 6-Hydroxymethyl-7,8-dihydropterin diphosphate. ATP + 6-(Hydroxymethyl)-7,8-dihydropterin <=> AMP + 6-Hydroxymethyl-7,8-dihydropterin diphosphate (R03503, EC 2.7.6.3). Catalysed by 2-amino-4-hydroxy-6-hydroxymethyldihydropteridine diphosphokinase: folK (RBB84_23330).
9) From the product of step 7: 6-(Hydroxymethyl)-7,8-dihydropterin => Dihydropteroate. 6-(Hydroxymethyl)-7,8-dihydropterin + 4-Aminobenzoate <=> Dihydropteroate + H2O (R03066, EC 2.5.1.15). Catalysed by dihydropteroate synthase: folP (RBB84_02730), folP (RBB84_23320).
10) From the product of step 8: 6-Hydroxymethyl-7,8-dihydropterin diphosphate => Dihydropteroate. 6-Hydroxymethyl-7,8-dihydropterin diphosphate + 4-Aminobenzoate <=> Diphosphate + Dihydropteroate (R03067, EC 2.5.1.15). Catalysed by dihydropteroate synthase: folP.
11) Dihydropteroate => Dihydrofolate. ATP + Dihydropteroate + L-Glutamate <=> ADP + Orthophosphate + Dihydrofolate (R02237, EC 6.3.2.12, 6.3.2.17). Catalysed by dihydrofolate synthase / folylpolyglutamate synthase: RBB84_04975.
12) Dihydrofolate <=> Tetrahydrofolate. Tetrahydrofolate + NAD+ <=> Dihydrofolate + NADH + H+ (R00936, EC 1.5.1.3). Catalysed by dihydrofolate reductase: RBB84_00800. Alternatively: Tetrahydrofolate + NADP+ <=> Dihydrofolate + NADPH + H+ (R00939, EC 1.5.1.3). Catalysed by dihydrofolate reductase: RBB84_00800.

## Reaction sequence 2 (genes listed for only part of it)
1) GTP => (8S)-3',8-Cyclo-7,8-dihydroguanosine 5'-triphosphate. GTP + S-Adenosyl-L-methionine + Reduced acceptor <=> (8S)-3',8-Cyclo-7,8-dihydroguanosine 5'-triphosphate + 5'-Deoxyadenosine + L-Methionine + Acceptor (R09394, EC 4.1.99.22). Catalysed by GTP 3',8-cyclase: moaA (RBB84_10990).
2) (8S)-3',8-Cyclo-7,8-dihydroguanosine 5'-triphosphate => Precursor Z. (8S)-3',8-Cyclo-7,8-dihydroguanosine 5'-triphosphate + H2O <=> Precursor Z + Diphosphate (R11372, EC 4.6.1.17). Catalysed by cyclic pyranopterin monophosphate synthase: moaCB (RBB84_11000).
3) Precursor Z => Molybdopterin. Precursor Z + 2 Thiocarboxy-[sulfur-carrier protein] <=> Molybdopterin + 2 Sulfur-carrier protein (R09395, EC 2.8.1.12). Catalysed by molybdopterin synthase catalytic subunit: RBB84_11005.
4) Molybdopterin => Adenylated molybdopterin. Reaction R09726. No gene is listed for this step.
5) Adenylated molybdopterin => Molybdoenzyme molybdenum cofactor. Adenylated molybdopterin + Molybdate <=> Molybdoenzyme molybdenum cofactor + AMP + H2O (R09735, EC 2.10.1.1). Catalysed by molybdopterin molybdotransferase: RBB84_01030, RBB84_10995.

## Further reactions
GTP => 2,5-Diamino-6-(5-phospho-D-ribosylamino)pyrimidin-4(3H)-one. GTP + 4 H2O <=> Formate + 2,5-Diamino-6-(5-phospho-D-ribosylamino)pyrimidin-4(3H)-one + 2 Orthophosphate (R00425, EC 3.5.4.25). Catalysed by 3,4-dihydroxy 2-butanone 4-phosphate synthase / GTP cyclohydrolase II: RBB84_06640, RBB84_19625.
7,8-Dihydroneopterin => 7,8-Dihydroxanthopterin. 7,8-Dihydroneopterin + Oxygen <=> 7,8-Dihydroxanthopterin + Formate + Glycolaldehyde (R11037, EC 1.13.11.81). Catalysed by 7,8-dihydroneopterin aldolase/epimerase/oxygenase: folB.
7,8-Dihydroneopterin <=> 7,8-Dihydromonapterin (R11073, EC 5.1.99.8). Catalysed by 7,8-dihydroneopterin aldolase/epimerase/oxygenase: folB.
Dihydrofolate <=> Folate. Dihydrofolate + NAD+ <=> Folate + NADH + H+ (R02235, EC 1.5.1.3). Catalysed by dihydrofolate reductase: RBB84_00800.
Folate => Tetrahydrofolate. Tetrahydrofolate + 2 NAD+ <=> Folate + 2 NADH + 2 H+ (R00937, EC 1.5.1.3). Catalysed by dihydrofolate reductase: RBB84_00800.
Tetrahydrofolate <=> THF-L-glutamate. ATP + Tetrahydrofolate + L-Glutamate <=> ADP + Orthophosphate + THF-L-glutamate (R00942, EC 6.3.2.17). Catalysed by dihydrofolate synthase / folylpolyglutamate synthase: RBB84_04975.
Folate => Tetrahydrofolate. Tetrahydrofolate + 2 NADP+ <=> Folate + 2 NADPH + 2 H+ (R00940, EC 1.5.1.3). Catalysed by dihydrofolate reductase: RBB84_00800.
Dihydrofolate <=> Folate. Dihydrofolate + NADP+ <=> Folate + NADPH + H+ (R02236, EC 1.5.1.3). Catalysed by dihydrofolate reductase: RBB84_00800.
4a-Hydroxytetrahydrobiopterin => Dihydrobiopterin. 4a-Hydroxytetrahydrobiopterin <=> Dihydrobiopterin + H2O (R04734, EC 4.2.1.96). Catalysed by 4a-hydroxytetrahydrobiopterin dehydratase: RBB84_02605.
7,8-Dihydrobiopterin => Tetrahydrobiopterin. Tetrahydrobiopterin + NADP+ <=> 7,8-Dihydrobiopterin + NADPH + H+ (R11765, EC 1.5.1.3). Catalysed by dihydrofolate reductase: RBB84_00800.
Chorismate => 4-Amino-4-deoxychorismate. Chorismate + L-Glutamine <=> 4-Amino-4-deoxychorismate + L-Glutamate (R01716, EC 2.6.1.85). Catalysed by para-aminobenzoate synthetase component II: RBB84_21260; para-aminobenzoate synthetase component I: RBB84_01120; para-aminobenzoate synthetase: pabB (RBB84_08295).
4-Amino-4-deoxychorismate => 4-Aminobenzoate. 4-Amino-4-deoxychorismate <=> 4-Aminobenzoate + Pyruvate (R05553, EC 4.1.3.38). Catalysed by 4-amino-4-deoxychorismate lyase: RBB84_24550.
THF-polyglutamate <=> THF-polyglutamate. ATP + THF-polyglutamate(n) + L-Glutamate <=> ADP + Orthophosphate + THF-polyglutamate(n+1) (R04241, EC 6.3.2.17). Catalysed by dihydrofolate synthase / folylpolyglutamate synthase: RBB84_04975.

This pathway is Folate biosynthesis - Rhodococcus sp. D-6.
KEGG pathway rhox00790
Class: Metabolism > Metabolism of cofactors and vitamins

## Modules complete in this genome
Tetrahydrofolate biosynthesis, GTP => THF (M00126)
